Pathway: Protein export - Salmonella bongori N268-08
KEGG pathway sbz03060
Organism: Salmonella bongori N268-08 (Prokaryotes > Bacteria > Enterobacteria > Salmonella)
Derived from the reference map by orthology, which does not show that the pathway is active here.
Class: Genetic Information Processing > Folding, sorting and degradation

## Genes
* A464_131: Protein export cytoplasm protein SecA ATPaseRNA helicase [K03070; EC 7.4.2.8]
* A464_3777: preprotein translocase subunit SecB [K03071]
* A464_368: preprotein translocase subunit SecD [K03072]
* A464_4163: preprotein translocase subunit SecE [K03073]
* A464_369: preprotein translocase subunit SecF [K03074]
* A464_3374: preprotein translocase subunit SecG [K03075]
* A464_3495: preprotein translocase subunit SecY [K03076]
* A464_2690: Signal peptidase I [K03100; EC 3.4.21.89]
* A464_46: Lipoprotein signal peptidase [K03101; EC 3.4.23.36]
* A464_2785: Signal recognition particle subunit Ffh SRP54 [K03106; EC 3.6.5.4]
* A464_3646: fused signal recognition particle receptor [K03110]
* A464_4028: sec-independent protein translocase protein TatA [K03116]
* A464_4029: sec-independent protein translocase protein TatB [K03117]
* A464_4030: sec-independent protein translocase protein TatC [K03118]
* A464_367: preprotein translocase subunit YajC [K03210]
* A464_3909: YidC/Oxa1 family membrane protein insertase [K03217]
* A464_608: sec-independent protein translocase protein TatE [K03425]
* A464_130: secretion monitor [K13301]
